Pathway: Biosynthesis of amino acids - Planococcus faecalis
KEGG pathway pfae01230
Organism: Planococcus faecalis (Prokaryotes > Bacteria > Bacilli > Planococcus)
The steps and any description are KEGG's general ones. This genome's genes are matched to them by orthology.
Class: Pathway map

## Valine/isoleucine biosynthesis, pyruvate => valine / 2-oxobutanoate => isoleucine (module M00019, complete in this genome)
Step 1: Pyruvate => (S)-2-Acetolactate. (S)-2-Acetolactate + CO2 <=> 2 Pyruvate (R00226, EC 2.2.1.6). Catalysed by acetolactate synthase I/II/III large subunit: AJGP001_00630, AJGP001_08385; acetolactate synthase I/III small subunit: AJGP001_00635.
Step 2: (S)-2-Acetolactate <=> 3-Hydroxy-3-methyl-2-oxobutanoic acid (R05071, EC 1.1.1.86). Catalysed by ketol-acid reductoisomerase: AJGP001_00640.
Step 3: 3-Hydroxy-3-methyl-2-oxobutanoic acid => (R)-2,3-Dihydroxy-3-methylbutanoate. (R)-2,3-Dihydroxy-3-methylbutanoate + NADP+ <=> 3-Hydroxy-3-methyl-2-oxobutanoic acid + NADPH + H+ (R04440, EC 1.1.1.86). Catalysed by ketol-acid reductoisomerase: AJGP001_00640.
- Alternative to steps 2-3: (S)-2-Acetolactate => (R)-2,3-Dihydroxy-3-methylbutanoate. (R)-2,3-Dihydroxy-3-methylbutanoate + NADP+ <=> (S)-2-Acetolactate + NADPH + H+ (R04439, EC 1.1.1.86). Catalysed by ketol-acid reductoisomerase: AJGP001_00640.
Step 4: (R)-2,3-Dihydroxy-3-methylbutanoate => 3-Methyl-2-oxobutanoic acid. (R)-2,3-Dihydroxy-3-methylbutanoate <=> 3-Methyl-2-oxobutanoic acid + H2O (R04441, EC 4.2.1.9). Catalysed by dihydroxy-acid dehydratase: AJGP001_04495.
Step 5: 3-Methyl-2-oxobutanoic acid <=> L-Valine. L-Valine + 2-Oxoglutarate <=> 3-Methyl-2-oxobutanoic acid + L-Glutamate (R01214, EC 2.6.1.42). Catalysed by branched-chain amino acid aminotransferase: AJGP001_00625, AJGP001_16905.
Step 6: New starting compound: 2-Oxobutanoate => (S)-2-Aceto-2-hydroxybutanoate. Pyruvate + 2-Oxobutanoate <=> (S)-2-Aceto-2-hydroxybutanoate + CO2 (R08648, EC 2.2.1.6). Catalysed by acetolactate synthase I/II/III large subunit: AJGP001_00630, AJGP001_08385; acetolactate synthase I/III small subunit: AJGP001_00635.
Step 7: (S)-2-Aceto-2-hydroxybutanoate <=> (R)-3-Hydroxy-3-methyl-2-oxopentanoate (R05069, EC 1.1.1.86). Catalysed by ketol-acid reductoisomerase: AJGP001_00640.
Step 8: (R)-3-Hydroxy-3-methyl-2-oxopentanoate => (R)-2,3-Dihydroxy-3-methylpentanoate. (R)-2,3-Dihydroxy-3-methylpentanoate + NADP+ <=> (R)-3-Hydroxy-3-methyl-2-oxopentanoate + NADPH + H+ (R05068, EC 1.1.1.86). Catalysed by ketol-acid reductoisomerase: AJGP001_00640.
Step 9: (R)-2,3-Dihydroxy-3-methylpentanoate => (S)-3-Methyl-2-oxopentanoic acid. (R)-2,3-Dihydroxy-3-methylpentanoate <=> (S)-3-Methyl-2-oxopentanoic acid + H2O (R05070, EC 4.2.1.9). Catalysed by dihydroxy-acid dehydratase: AJGP001_04495.
Step 10: (S)-3-Methyl-2-oxopentanoic acid <=> L-Isoleucine. L-Isoleucine + 2-Oxoglutarate <=> (S)-3-Methyl-2-oxopentanoic acid + L-Glutamate (R02199, EC 2.6.1.42). Catalysed by branched-chain amino acid aminotransferase: AJGP001_00625, AJGP001_16905.

## Lysine biosynthesis, acetyl-DAP pathway, aspartate => lysine (module M00525, complete in this genome)
Step 1: L-Aspartate => 4-Phospho-L-aspartate. ATP + L-Aspartate <=> ADP + 4-Phospho-L-aspartate (R00480, EC 2.7.2.4). Catalysed by aspartate kinase: AJGP001_07000, AJGP001_12755.
Step 2: 4-Phospho-L-aspartate => L-Aspartate 4-semialdehyde. L-Aspartate 4-semialdehyde + Orthophosphate + NADP+ <=> 4-Phospho-L-aspartate + NADPH + H+ (R02291, EC 1.2.1.11). Catalysed by aspartate-semialdehyde dehydrogenase: AJGP001_11190.
Step 3: L-Aspartate 4-semialdehyde => (2S,4S)-4-Hydroxy-2,3,4,5-tetrahydrodipicolinate. L-Aspartate 4-semialdehyde + Pyruvate <=> (2S,4S)-4-Hydroxy-2,3,4,5-tetrahydrodipicolinate + H2O (R10147, EC 4.3.3.7). Catalysed by 4-hydroxy-tetrahydrodipicolinate synthase: AJGP001_15680.
Step 4: (2S,4S)-4-Hydroxy-2,3,4,5-tetrahydrodipicolinate => 2,3,4,5-Tetrahydrodipicolinate. 2,3,4,5-Tetrahydrodipicolinate + NAD+ + H2O <=> (2S,4S)-4-Hydroxy-2,3,4,5-tetrahydrodipicolinate + NADH + H+ (R04198, EC 1.17.1.8). Catalysed by 4-hydroxy-tetrahydrodipicolinate reductase: AJGP001_10285. Alternatively: 2,3,4,5-Tetrahydrodipicolinate + NADP+ + H2O <=> (2S,4S)-4-Hydroxy-2,3,4,5-tetrahydrodipicolinate + NADPH + H+ (R04199, EC 1.17.1.8). Catalysed by 4-hydroxy-tetrahydrodipicolinate reductase: AJGP001_10285.
Step 5: 2,3,4,5-Tetrahydrodipicolinate => N-Acetyl-L-2-amino-6-oxopimelate. 2,3,4,5-Tetrahydrodipicolinate + Acetyl-CoA + H2O <=> N-Acetyl-L-2-amino-6-oxopimelate + CoA (R04364, EC 2.3.1.89). Catalysed by tetrahydrodipicolinate N-acetyltransferase: AJGP001_12100.
Step 6: N-Acetyl-L-2-amino-6-oxopimelate => N6-Acetyl-LL-2,6-diaminoheptanedioate. N6-Acetyl-LL-2,6-diaminoheptanedioate + 2-Oxoglutarate <=> N-Acetyl-L-2-amino-6-oxopimelate + L-Glutamate (R04467, EC 2.6.1.-). Catalysed by aminotransferase: AJGP001_12765.
Step 7: N6-Acetyl-LL-2,6-diaminoheptanedioate => LL-2,6-Diaminoheptanedioate. N6-Acetyl-LL-2,6-diaminoheptanedioate + H2O <=> Acetate + LL-2,6-Diaminoheptanedioate (R02733, EC 3.5.1.47). Catalysed by N-acetyldiaminopimelate deacetylase: AJGP001_12095.
Step 8: LL-2,6-Diaminoheptanedioate <=> meso-2,6-Diaminoheptanedioate (R02735, EC 5.1.1.7). Catalysed by diaminopimelate epimerase: AJGP001_09240.
Step 9: meso-2,6-Diaminoheptanedioate => L-Lysine. meso-2,6-Diaminoheptanedioate <=> L-Lysine + CO2 (R00451, EC 4.1.1.20). Catalysed by diaminopimelate decarboxylase: AJGP001_10550.

## Methionine biosynthesis, aspartate => homoserine => methionine (module M00017, complete in this genome)
Step 1: L-Aspartate => 4-Phospho-L-aspartate. Reaction R00480 (AJGP001_07000, AJGP001_12755), as in step 1 of module M00525.
Step 2: 4-Phospho-L-aspartate => L-Aspartate 4-semialdehyde. Reaction R02291 (AJGP001_11190), as in step 2 of module M00525.
Step 3: L-Aspartate 4-semialdehyde => L-Homoserine. L-Homoserine + NAD+ <=> L-Aspartate 4-semialdehyde + NADH + H+ (R01773, EC 1.1.1.3). Catalysed by homoserine dehydrogenase: AJGP001_12750. Alternatively: L-Homoserine + NADP+ <=> L-Aspartate 4-semialdehyde + NADPH + H+ (R01775, EC 1.1.1.3). Catalysed by homoserine dehydrogenase: AJGP001_12750.
Step 4: L-Homoserine => O-Succinyl-L-homoserine. Succinyl-CoA + L-Homoserine <=> CoA + O-Succinyl-L-homoserine (R01777, EC 2.3.1.46). Catalysed by homoserine O-acetyltransferase/O-succinyltransferase: AJGP001_14550.
Step 5: O-Succinyl-L-homoserine => L-Cystathionine. O-Succinyl-L-homoserine + L-Cysteine <=> L-Cystathionine + Succinate (R03260, EC 2.5.1.48). Catalysed by cystathionine gamma-synthase: AJGP001_12825.
Step 6: From the product of step 3: L-Homoserine => O-Phospho-L-homoserine. ATP + L-Homoserine <=> ADP + O-Phospho-L-homoserine (R01771, EC 2.7.1.39). Catalysed by homoserine kinase: AJGP001_12740.
Step 7: O-Phospho-L-homoserine => L-Cystathionine. Reaction R13363. No gene is listed for this step.
Step 8: L-Cystathionine => L-Homocysteine. L-Cystathionine + H2O <=> L-Homocysteine + Ammonia + Pyruvate (R01286, EC 4.4.1.13). Catalysed by cysteine-S-conjugate beta-lyase: AJGP001_12830; cysteine-S-conjugate beta-lyase: AJGP001_15210, AJGP001_16145.
Step 9: L-Homocysteine => L-Methionine. 5-Methyltetrahydrofolate + L-Homocysteine <=> Tetrahydrofolate + L-Methionine (R00946, EC 2.1.1.13). Catalysed by 5-methyltetrahydrofolate--homocysteine methyltransferase: AJGP001_03105; methionine synthase / methylenetetrahydrofolate reductase (NADH): AJGP001_03100.

## Histidine biosynthesis, PRPP => histidine (module M00026, complete in this genome)
Step 1: 5-Phospho-alpha-D-ribose 1-diphosphate => 1-(5-Phospho-D-ribosyl)-ATP. 1-(5-Phospho-D-ribosyl)-ATP + Diphosphate <=> ATP + 5-Phospho-alpha-D-ribose 1-diphosphate (R01071, EC 2.4.2.17). Catalysed by ATP phosphoribosyltransferase: AJGP001_05515; ATP phosphoribosyltransferase regulatory subunit: AJGP001_05510.
Step 2: 1-(5-Phospho-D-ribosyl)-ATP => Phosphoribosyl-AMP. 1-(5-Phospho-D-ribosyl)-ATP + H2O <=> Phosphoribosyl-AMP + Diphosphate (R04035, EC 3.6.1.31). Catalysed by phosphoribosyl-AMP cyclohydrolase / phosphoribosyl-ATP pyrophosphohydrolase: AJGP001_05545.
Step 3: Phosphoribosyl-AMP => 5-(5-Phospho-D-ribosylaminoformimino)-1-(5-phosphoribosyl)-imidazole-4-carboxamide. Phosphoribosyl-AMP + H2O <=> 5-(5-Phospho-D-ribosylaminoformimino)-1-(5-phosphoribosyl)-imidazole-4-carboxamide (R04037, EC 3.5.4.19). Catalysed by phosphoribosyl-AMP cyclohydrolase / phosphoribosyl-ATP pyrophosphohydrolase: AJGP001_05545.
Step 4: 5-(5-Phospho-D-ribosylaminoformimino)-1-(5-phosphoribosyl)-imidazole-4-carboxamide <=> N-(5'-Phospho-D-1'-ribulosylformimino)-5-amino-1-(5''-phospho-D-ribosyl)-4-imidazolecarboxamide (R04640, EC 5.3.1.16). Catalysed by phosphoribosylformimino-5-aminoimidazole carboxamide ribotide isomerase: AJGP001_05535.
Step 5: N-(5'-Phospho-D-1'-ribulosylformimino)-5-amino-1-(5''-phospho-D-ribosyl)-4-imidazolecarboxamide => D-erythro-1-(Imidazol-4-yl)glycerol 3-phosphate. N-(5'-Phospho-D-1'-ribulosylformimino)-5-amino-1-(5''-phospho-D-ribosyl)-4-imidazolecarboxamide + L-Glutamine <=> D-erythro-1-(Imidazol-4-yl)glycerol 3-phosphate + 1-(5'-Phosphoribosyl)-5-amino-4-imidazolecarboxamide + L-Glutamate (R04558, EC 4.3.2.10). Catalysed by imidazole glycerol-phosphate synthase subunit HisF: AJGP001_05540; imidazole glycerol-phosphate synthase subunit HisH: AJGP001_05530.
Step 6: D-erythro-1-(Imidazol-4-yl)glycerol 3-phosphate => 3-(Imidazol-4-yl)-2-oxopropyl phosphate. D-erythro-1-(Imidazol-4-yl)glycerol 3-phosphate <=> 3-(Imidazol-4-yl)-2-oxopropyl phosphate + H2O (R03457, EC 4.2.1.19). Catalysed by imidazoleglycerol-phosphate dehydratase: AJGP001_05525.
Step 7: 3-(Imidazol-4-yl)-2-oxopropyl phosphate => L-Histidinol phosphate. L-Histidinol phosphate + 2-Oxoglutarate <=> 3-(Imidazol-4-yl)-2-oxopropyl phosphate + L-Glutamate (R03243, EC 2.6.1.9). Catalysed by histidinol-phosphate aminotransferase: AJGP001_01495.
Step 8: L-Histidinol phosphate => L-Histidinol. L-Histidinol phosphate + H2O <=> L-Histidinol + Orthophosphate (R03013, EC 3.1.3.15). Catalysed by histidinol-phosphatase (PHP family): AJGP001_06590, AJGP001_16290.
Step 9: L-Histidinol => L-Histidinal. L-Histidinol + NAD+ <=> L-Histidinal + NADH + H+ (R03012, EC 1.1.1.23). Catalysed by histidinol dehydrogenase: AJGP001_05520.
Step 10: L-Histidinal => L-Histidine. L-Histidinal + H2O + NAD+ <=> L-Histidine + NADH + H+ (R01163, EC 1.1.1.23). Catalysed by histidinol dehydrogenase: AJGP001_05520.

## Shikimate pathway, phosphoenolpyruvate + erythrose-4P => chorismate (module M00022, complete in this genome)
Step 1: Phosphoenolpyruvate + D-Erythrose 4-phosphate => 2-Dehydro-3-deoxy-D-arabino-heptonate 7-phosphate. Phosphoenolpyruvate + D-Erythrose 4-phosphate + H2O <=> 2-Dehydro-3-deoxy-D-arabino-heptonate 7-phosphate + Orthophosphate (R01826, EC 2.5.1.54). Catalysed by 3-deoxy-7-phosphoheptulonate synthase / chorismate mutase: AJGP001_06520.
Step 2: 2-Dehydro-3-deoxy-D-arabino-heptonate 7-phosphate => 3-Dehydroquinate. 2-Dehydro-3-deoxy-D-arabino-heptonate 7-phosphate <=> 3-Dehydroquinate + Orthophosphate (R03083, EC 4.2.3.4). Catalysed by 3-dehydroquinate synthase: AJGP001_10355.
Step 3: 3-Dehydroquinate => 3-Dehydroshikimate. 3-Dehydroquinate <=> 3-Dehydroshikimate + H2O (R03084, EC 4.2.1.10). Catalysed by 3-dehydroquinate dehydratase II: AJGP001_07915.
Step 4: 3-Dehydroshikimate => Shikimate. Shikimate + NADP+ <=> 3-Dehydroshikimate + NADPH + H+ (R02413, EC 1.1.1.25). Catalysed by shikimate dehydrogenase: AJGP001_07490.
Step 5: Shikimate => Shikimate 3-phosphate. ATP + Shikimate <=> ADP + Shikimate 3-phosphate (R02412, EC 2.7.1.71). Catalysed by shikimate kinase: AJGP001_01700, AJGP001_07875.
Step 6: Shikimate 3-phosphate => 5-O-(1-Carboxyvinyl)-3-phosphoshikimate. Phosphoenolpyruvate + Shikimate 3-phosphate <=> Orthophosphate + 5-O-(1-Carboxyvinyl)-3-phosphoshikimate (R03460, EC 2.5.1.19). Catalysed by 3-phosphoshikimate 1-carboxyvinyltransferase: AJGP001_10340.
Step 7: 5-O-(1-Carboxyvinyl)-3-phosphoshikimate => Chorismate. 5-O-(1-Carboxyvinyl)-3-phosphoshikimate <=> Chorismate + Orthophosphate (R01714, EC 4.2.3.5). Catalysed by chorismate synthase: AJGP001_10360.

## Glycolysis, core module involving three-carbon compounds (module M00002, complete in this genome)
Step 1: Glycerone phosphate <=> D-Glyceraldehyde 3-phosphate. D-Glyceraldehyde 3-phosphate <=> Glycerone phosphate (R01015, EC 5.3.1.1). Catalysed by triosephosphate isomerase (TIM): AJGP001_05625.
Step 2: D-Glyceraldehyde 3-phosphate <=> 3-Phospho-D-glyceroyl phosphate. D-Glyceraldehyde 3-phosphate + Orthophosphate + NAD+ <=> 3-Phospho-D-glyceroyl phosphate + NADH + H+ (R01061, EC 1.2.1.12, 1.2.1.59). Catalysed by glyceraldehyde 3-phosphate dehydrogenase (phosphorylating): AJGP001_05615, AJGP001_09845; glyceraldehyde-3-phosphate dehydrogenase (NAD(P)+) (phosphorylating): AJGP001_06810. Alternatively: D-Glyceraldehyde 3-phosphate + Orthophosphate + NADP+ <=> 3-Phospho-D-glyceroyl phosphate + NADPH + H+ (R01063, EC 1.2.1.59). Catalysed by glyceraldehyde-3-phosphate dehydrogenase (NAD(P)+) (phosphorylating): AJGP001_06810.
Step 3: 3-Phospho-D-glyceroyl phosphate <=> 3-Phospho-D-glycerate. ATP + 3-Phospho-D-glycerate <=> ADP + 3-Phospho-D-glyceroyl phosphate (R01512, EC 2.7.2.3). Catalysed by phosphoglycerate kinase: AJGP001_05620.
Step 4: 3-Phospho-D-glycerate <=> 2-Phospho-D-glycerate. 2-Phospho-D-glycerate <=> 3-Phospho-D-glycerate (R01518, EC 5.4.2.11, 5.4.2.12). Catalysed by 2,3-bisphosphoglycerate-dependent phosphoglycerate mutase: AJGP001_15130; 2,3-bisphosphoglycerate-independent phosphoglycerate mutase: AJGP001_05630; 2,3-bisphosphoglycerate-dependent phosphoglycerate mutase: AJGP001_16740.
Step 5: 2-Phospho-D-glycerate <=> Phosphoenolpyruvate. 2-Phospho-D-glycerate <=> Phosphoenolpyruvate + H2O (R00658, EC 4.2.1.11). Catalysed by enolase 1/2/3: AJGP001_05635.
Step 6: Phosphoenolpyruvate => Pyruvate. ATP + Pyruvate <=> ADP + Phosphoenolpyruvate (R00200, EC 2.7.1.40). Catalysed by pyruvate kinase: AJGP001_06740.

## Cysteine biosynthesis, methionine => cysteine (module M00609, complete in this genome)
Step 1: L-Methionine => S-Adenosyl-L-methionine. Orthophosphate + Diphosphate + S-Adenosyl-L-methionine <=> ATP + L-Methionine + H2O (R00177, EC 2.5.1.6). Catalysed by S-adenosylmethionine synthetase: AJGP001_06180.
Step 2: S-Adenosyl-L-methionine <=> S-Adenosyl-L-homocysteine (R10404, EC 2.1.1.-). Catalysed by putative AdoMet-dependent methyltransferase: AJGP001_14295.
Step 3: S-Adenosyl-L-homocysteine => S-Ribosyl-L-homocysteine. S-Adenosyl-L-homocysteine + H2O <=> S-Ribosyl-L-homocysteine + Adenine (R00194, EC 3.2.2.9). Catalysed by adenosylhomocysteine nucleosidase: AJGP001_04160, AJGP001_07465.
Step 4: S-Ribosyl-L-homocysteine => L-Homocysteine. S-Ribosyl-L-homocysteine <=> (S)-4,5-Dihydroxypentane-2,3-dione + L-Homocysteine (R01291, EC 4.4.1.21). Catalysed by S-ribosylhomocysteine lyase: AJGP001_14290.
Step 5: L-Homocysteine => L-Cystathionine. O-Acetyl-L-serine + L-Homocysteine <=> L-Cystathionine + Acetate (R10305, EC 2.5.1.134). Catalysed by cystathionine beta-synthase (O-acetyl-L-serine): AJGP001_14285.
Step 6: L-Cystathionine => L-Cysteine. L-Cystathionine + H2O <=> L-Cysteine + Ammonia + 2-Oxobutanoate (R01001, EC 4.4.1.1). Catalysed by cystathionine gamma-lyase / homocysteine desulfhydrase: AJGP001_14280.

## Tryptophan biosynthesis, chorismate => tryptophan (module M00023, complete in this genome)
Step 1: Chorismate => Anthranilate. Chorismate + Ammonia <=> Anthranilate + Pyruvate + H2O (R00985, EC 4.1.3.27). Catalysed by anthranilate synthase component I: AJGP001_01455; anthranilate synthase component II: AJGP001_01460. Alternatively: Chorismate + L-Glutamine <=> Anthranilate + Pyruvate + L-Glutamate (R00986, EC 4.1.3.27). Catalysed by anthranilate synthase component I: AJGP001_01455; anthranilate synthase component II: AJGP001_01460.
Step 2: Anthranilate => N-(5-Phospho-D-ribosyl)anthranilate. N-(5-Phospho-D-ribosyl)anthranilate + Diphosphate <=> Anthranilate + 5-Phospho-alpha-D-ribose 1-diphosphate (R01073, EC 2.4.2.18). Catalysed by anthranilate phosphoribosyltransferase: AJGP001_02385.
Step 3: N-(5-Phospho-D-ribosyl)anthranilate => 1-(2-Carboxyphenylamino)-1-deoxy-D-ribulose 5-phosphate. Reaction R03509. No gene is listed for this step.
Step 4: 1-(2-Carboxyphenylamino)-1-deoxy-D-ribulose 5-phosphate => Indoleglycerol phosphate. 1-(2-Carboxyphenylamino)-1-deoxy-D-ribulose 5-phosphate <=> Indoleglycerol phosphate + CO2 + H2O (R03508, EC 4.1.1.48). Catalysed by indole-3-glycerol phosphate synthase: AJGP001_02390.
Step 5: Indoleglycerol phosphate => L-Tryptophan. L-Serine + Indoleglycerol phosphate <=> L-Tryptophan + D-Glyceraldehyde 3-phosphate + H2O (R02722, EC 4.2.1.20). Catalysed by tryptophan synthase alpha chain: AJGP001_02400; tryptophan synthase beta chain: AJGP001_02395.

## Pentose phosphate pathway, non-oxidative phase, fructose-6P => ribose-5P (module M00007, complete in this genome)
Step 1: D-Fructose 6-phosphate + D-Glyceraldehyde 3-phosphate <=> D-Erythrose 4-phosphate + D-Xylulose 5-phosphate (R01067, EC 2.2.1.1). Catalysed by transketolase: AJGP001_10620.
Step 2: D-Erythrose 4-phosphate + D-Fructose 6-phosphate <=> Sedoheptulose 7-phosphate + D-Glyceraldehyde 3-phosphate. Sedoheptulose 7-phosphate + D-Glyceraldehyde 3-phosphate <=> D-Erythrose 4-phosphate + D-Fructose 6-phosphate (R08575, EC 2.2.1.2). Catalysed by transaldolase: AJGP001_14005.
Step 3: Sedoheptulose 7-phosphate + D-Glyceraldehyde 3-phosphate <=> D-Ribose 5-phosphate + D-Xylulose 5-phosphate (R01641, EC 2.2.1.1). Catalysed by transketolase: AJGP001_10620.
Step 4: D-Xylulose 5-phosphate <=> D-Ribulose 5-phosphate. D-Ribulose 5-phosphate <=> D-Xylulose 5-phosphate (R01529, EC 5.1.3.1). Catalysed by ribulose-phosphate 3-epimerase: AJGP001_11490.
Step 5: D-Ribulose 5-phosphate <=> D-Ribose 5-phosphate. D-Ribose 5-phosphate <=> D-Ribulose 5-phosphate (R01056, EC 5.3.1.6). Catalysed by ribose 5-phosphate isomerase B: AJGP001_13955.

## Citrate cycle, first carbon oxidation, oxaloacetate => 2-oxoglutarate (module M00010, complete in this genome)
Step 1: Oxaloacetate + Acetyl-CoA => Citrate. Citrate + CoA <=> Acetyl-CoA + H2O + Oxaloacetate (R00351, EC 2.3.3.1, 2.3.3.5). Catalysed by citrate synthase: AJGP001_00910, AJGP001_06750.
Step 2: Citrate => Isocitrate. Citrate <=> cis-Aconitate + H2O (R01325, EC 4.2.1.3). Catalysed by aconitate hydratase: AJGP001_08195. Then: Isocitrate <=> cis-Aconitate + H2O (R01900, EC 4.2.1.3). Catalysed by aconitate hydratase: AJGP001_08195. Alternatively: Citrate <=> Isocitrate (R01324, EC 4.2.1.3). Catalysed by aconitate hydratase: AJGP001_08195.
Step 3: Isocitrate => 2-Oxoglutarate. Isocitrate + NADP+ <=> Oxalosuccinate + NADPH + H+ (R01899, EC 1.1.1.42). Catalysed by isocitrate dehydrogenase: AJGP001_06755. Then: Oxalosuccinate <=> 2-Oxoglutarate + CO2 (R00268, EC 1.1.1.42). Catalysed by isocitrate dehydrogenase: AJGP001_06755. Alternatively: Isocitrate + NADP+ <=> 2-Oxoglutarate + CO2 + NADPH + H+ (R00267, EC 1.1.1.42). Catalysed by isocitrate dehydrogenase: AJGP001_06755.

## Proline biosynthesis, glutamate => proline (module M00015, complete in this genome)
Step 1: L-Glutamate => L-Glutamyl 5-phosphate. ATP + L-Glutamate <=> ADP + L-Glutamyl 5-phosphate (R00239, EC 2.7.2.11). Catalysed by glutamate 5-kinase: AJGP001_16890.
Step 2: L-Glutamyl 5-phosphate => L-Glutamate 5-semialdehyde. L-Glutamate 5-semialdehyde + Orthophosphate + NADP+ <=> L-Glutamyl 5-phosphate + NADPH + H+ (R03313, EC 1.2.1.41). Catalysed by glutamate-5-semialdehyde dehydrogenase: AJGP001_16885.
Step 3: L-Glutamate 5-semialdehyde => (S)-1-Pyrroline-5-carboxylate. L-Glutamate 5-semialdehyde <=> (S)-1-Pyrroline-5-carboxylate + H2O (R03314). Non-enzymatic.
Step 4: (S)-1-Pyrroline-5-carboxylate => L-Proline. L-Proline + NADP+ <=> (S)-1-Pyrroline-5-carboxylate + NADPH + H+ (R01251, EC 1.5.1.2). Catalysed by pyrroline-5-carboxylate reductase: AJGP001_08100.

## Arginine biosynthesis, ornithine => arginine (module M00844, complete in this genome)
Step 1: Carbamoyl phosphate + L-Ornithine => L-Citrulline. Carbamoyl phosphate + L-Ornithine <=> Orthophosphate + L-Citrulline (R01398, EC 2.1.3.3). Catalysed by ornithine carbamoyltransferase: AJGP001_00300.
Step 2: L-Citrulline + L-Aspartate => N-(L-Arginino)succinate. ATP + L-Citrulline + L-Aspartate <=> AMP + Diphosphate + N-(L-Arginino)succinate (R01954, EC 6.3.4.5). Catalysed by argininosuccinate synthase: AJGP001_08115.
Step 3: N-(L-Arginino)succinate => L-Arginine + Fumarate. N-(L-Arginino)succinate <=> Fumarate + L-Arginine (R01086, EC 4.3.2.1). Catalysed by argininosuccinate lyase: AJGP001_08120.

## Phenylalanine biosynthesis, chorismate => phenylpyruvate => phenylalanine (module M00024, partly present)
Step 1: Chorismate <=> Prephenate (R01715, EC 5.4.99.5). Catalysed by chorismate mutase: AJGP001_10350; chorismate mutase: AJGP001_07270; 3-deoxy-7-phosphoheptulonate synthase / chorismate mutase: AJGP001_06520.
Step 2: Prephenate => Phenylpyruvate. Prephenate <=> Phenylpyruvate + H2O + CO2 (R01373, EC 4.2.1.51). Catalysed by prephenate dehydratase: AJGP001_07275.
Step 3: Phenylpyruvate => L-Phenylalanine. L-Phenylalanine + 2-Oxoglutarate <=> Phenylpyruvate + L-Glutamate (R00694, EC 2.6.1.1, 2.6.1.9). Catalysed by aspartate aminotransferase: AJGP001_10235; histidinol-phosphate aminotransferase: AJGP001_01495.

## Tyrosine biosynthesis, chorismate => HPP => tyrosine (module M00025, partly present)
Step 1: Chorismate => Prephenate. Reaction R01715 (AJGP001_10350, AJGP001_07270, AJGP001_06520), as in step 1 of module M00024.
Step 2: Prephenate => 3-(4-Hydroxyphenyl)pyruvate. Prephenate + NAD+ <=> 3-(4-Hydroxyphenyl)pyruvate + CO2 + NADH + H+ (R01728, EC 1.3.1.12). Catalysed by prephenate dehydrogenase: AJGP001_10345.
Step 3: 3-(4-Hydroxyphenyl)pyruvate => L-Tyrosine. L-Tyrosine + 2-Oxoglutarate <=> 3-(4-Hydroxyphenyl)pyruvate + L-Glutamate (R00734, EC 2.6.1.1, 2.6.1.9). Catalysed by aspartate aminotransferase: AJGP001_10235; histidinol-phosphate aminotransferase: AJGP001_01495.

## Isoleucine biosynthesis, pyruvate => 2-oxobutanoate (module M00535, partly present)
Step 1: Pyruvate => (R)-2-Methylmalate. Reaction R07399. No gene is listed for this step.
Step 2: (R)-2-Methylmalate => 2-Methylmaleate. (R)-2-Methylmalate <=> 2-Methylmaleate + H2O (R03896, EC 4.2.1.35). Catalysed by 3-isopropylmalate/(R)-2-methylmalate dehydratase large subunit: AJGP001_00655; 3-isopropylmalate/(R)-2-methylmalate dehydratase small subunit: AJGP001_00660.
Step 3: 2-Methylmaleate => D-erythro-3-Methylmalate. 2-Methylmaleate + H2O <=> D-erythro-3-Methylmalate (R03898, EC 4.2.1.35). Catalysed by 3-isopropylmalate/(R)-2-methylmalate dehydratase large subunit: AJGP001_00655; 3-isopropylmalate/(R)-2-methylmalate dehydratase small subunit: AJGP001_00660.
Step 4: D-erythro-3-Methylmalate => 2-Oxobutanoate. 2-Oxobutanoate + CO2 + NADH + H+ <=> D-erythro-3-Methylmalate + NAD+ (R00994, EC 1.1.1.85). Catalysed by 3-isopropylmalate dehydrogenase: AJGP001_00650.

## Serine biosynthesis, glycerate-3P => serine (module M00020, partly present)
Step 1: 3-Phospho-D-glycerate <=> 3-Phosphonooxypyruvate. 3-Phospho-D-glycerate + NAD+ <=> 3-Phosphonooxypyruvate + NADH + H+ (R01513, EC 1.1.1.95). Catalysed by D-3-phosphoglycerate dehydrogenase / 2-oxoglutarate reductase: AJGP001_14905.
Step 2: 3-Phosphonooxypyruvate <=> O-Phospho-L-serine. Reaction R04173. No gene is listed for this step.
Step 3: O-Phospho-L-serine => L-Serine. O-Phospho-L-serine + H2O <=> L-Serine + Orthophosphate (R00582, EC 3.1.3.3). Catalysed by phosphoserine phosphatase: AJGP001_14900.

## Formaldehyde assimilation, ribulose monophosphate pathway (module M00345, partly present)
Step 1: D-Ribulose 5-phosphate + Formaldehyde <=> D-arabino-Hex-3-ulose 6-phosphate. Reaction R05338. No gene is listed for this step.
Step 2: D-arabino-Hex-3-ulose 6-phosphate <=> D-Fructose 6-phosphate. Reaction R05339. No gene is listed for this step.
Step 3: D-Fructose 6-phosphate <=> D-Fructose 1,6-bisphosphate. ATP + D-Fructose 6-phosphate <=> ADP + D-Fructose 1,6-bisphosphate (R00756, EC 2.7.1.11). Catalysed by 6-phosphofructokinase 1: AJGP001_06735.
Step 4: D-Fructose 1,6-bisphosphate <=> D-Glyceraldehyde 3-phosphate. D-Fructose 1,6-bisphosphate <=> Glycerone phosphate + D-Glyceraldehyde 3-phosphate (R01068, EC 4.1.2.13). Catalysed by fructose-bisphosphate aldolase, class I: AJGP001_04180; fructose-bisphosphate aldolase, class II: AJGP001_14010.

## Further reactions
- N-Succinyl-LL-2,6-diaminoheptanedioate => LL-2,6-Diaminoheptanedioate. N-Succinyl-LL-2,6-diaminoheptanedioate + H2O <=> Succinate + LL-2,6-Diaminoheptanedioate (R02734, EC 3.5.1.18). Catalysed by succinyl-diaminopimelate desuccinylase: AJGP001_04770, AJGP001_06430.
- L-Threonine => 2-Oxobutanoate. L-Threonine <=> 2-Oxobutanoate + Ammonia (R00996, EC 4.3.1.19). Catalysed by threonine dehydratase: AJGP001_01850, AJGP001_08235.
- L-Arginine => L-Ornithine + Urea. L-Arginine + H2O <=> L-Ornithine + Urea (R00551, EC 3.5.3.1). Catalysed by arginase: AJGP001_00925.
- O-Phospho-L-homoserine => L-Threonine. O-Phospho-L-homoserine + H2O <=> L-Threonine + Orthophosphate (R01466, EC 4.2.3.1). Catalysed by threonine synthase: AJGP001_12745.
- L-Arogenate => L-Phenylalanine. L-Arogenate <=> L-Phenylalanine + H2O + CO2 (R00691, EC 4.2.1.51). Catalysed by prephenate dehydratase: AJGP001_07275.
- L-Serine => O-Acetyl-L-serine. L-Serine + Acetyl-CoA <=> O-Acetyl-L-serine + CoA (R00586, EC 2.3.1.30). Catalysed by serine O-acetyltransferase: AJGP001_00520.
- D-Ribose 5-phosphate => 5-Phospho-alpha-D-ribose 1-diphosphate. ATP + D-Ribose 5-phosphate <=> AMP + 5-Phospho-alpha-D-ribose 1-diphosphate (R01049, EC 2.7.6.1). Catalysed by ribose-phosphate pyrophosphokinase: AJGP001_00265, AJGP001_16160.
- Pyruvate => Oxaloacetate. ATP + Pyruvate + HCO3- <=> ADP + Orthophosphate + Oxaloacetate (R00344, EC 6.4.1.1). Catalysed by pyruvate carboxylase: AJGP001_11890.
- 3-Methyl-2-oxobutanoic acid => alpha-Isopropylmalate. alpha-Isopropylmalate + CoA <=> Acetyl-CoA + 3-Methyl-2-oxobutanoic acid + H2O (R01213, EC 2.3.3.13). Catalysed by 2-isopropylmalate synthase: AJGP001_00645.
- alpha-Isopropylmalate => (2R,3S)-3-Isopropylmalate. (2R,3S)-3-Isopropylmalate <=> alpha-Isopropylmalate (R10170, EC 4.2.1.33). Catalysed by 3-isopropylmalate/(R)-2-methylmalate dehydratase large subunit: AJGP001_00655; 3-isopropylmalate/(R)-2-methylmalate dehydratase small subunit: AJGP001_00660.
- (2R,3S)-3-Isopropylmalate => 4-Methyl-2-oxopentanoate. (2R,3S)-3-Isopropylmalate + NAD+ <=> 4-Methyl-2-oxopentanoate + CO2 + NADH + H+ (R10052, EC 1.1.1.85). Catalysed by 3-isopropylmalate dehydrogenase: AJGP001_00650.
- L-Aspartate <=> Oxaloacetate. L-Aspartate + 2-Oxoglutarate <=> Oxaloacetate + L-Glutamate (R00355, EC 2.6.1.1). Catalysed by aspartate aminotransferase: AJGP001_10235.
- L-Glutamate => L-Glutamine. ATP + L-Glutamate + Ammonia <=> ADP + Orthophosphate + L-Glutamine (R00253, EC 6.3.1.2). Catalysed by glutamine synthetase: AJGP001_11050.
- L-Glutamine => L-Glutamate. 2 L-Glutamate + NADP+ <=> L-Glutamine + 2-Oxoglutarate + NADPH + H+ (R00114, EC 1.4.1.13). Catalysed by glutamate synthase (NADPH) large chain: AJGP001_15490; glutamate synthase (NADPH) small chain: AJGP001_15485.
- Glycine <=> L-Serine. 5,10-Methylenetetrahydrofolate + Glycine + H2O <=> Tetrahydrofolate + L-Serine (R00945, EC 2.1.2.1). Catalysed by glycine hydroxymethyltransferase: AJGP001_13945.
- L-Serine => Pyruvate. L-Serine <=> Pyruvate + Ammonia (R00220, EC 4.3.1.17, 4.3.1.19). Catalysed by L-serine dehydratase: AJGP001_11460, AJGP001_11465; threonine dehydratase: AJGP001_01850, AJGP001_08235.
- (S)-1-Pyrroline-5-carboxylate => L-Proline. L-Proline + NAD+ <=> (S)-1-Pyrroline-5-carboxylate + NADH + H+ (R01248, EC 1.5.1.2). Catalysed by pyrroline-5-carboxylate reductase: AJGP001_08100.
- L-Histidinol => L-Histidine. L-Histidinol + 2 NAD+ + H2O <=> L-Histidine + 2 NADH + 2 H+ (R01158, EC 1.1.1.23). Catalysed by histidinol dehydrogenase: AJGP001_05520.
- L-Leucine <=> 4-Methyl-2-oxopentanoate. L-Leucine + 2-Oxoglutarate <=> 4-Methyl-2-oxopentanoate + L-Glutamate (R01090, EC 2.6.1.42). Catalysed by branched-chain amino acid aminotransferase: AJGP001_00625, AJGP001_16905.

## Modules complete in this genome
- Valine/isoleucine biosynthesis, pyruvate => valine / 2-oxobutanoate => isoleucine (M00019)
- Cysteine biosynthesis, serine => cysteine (M00021)
- Shikimate pathway, phosphoenolpyruvate + erythrose-4P => chorismate (M00022)
- Tryptophan biosynthesis, chorismate => tryptophan (M00023)
- Histidine biosynthesis, PRPP => histidine (M00026)
- Citrate cycle, first carbon oxidation, oxaloacetate => 2-oxoglutarate (M00010)
- Glycolysis, core module involving three-carbon compounds (M00002)
- PRPP biosynthesis, ribose-5P => PRPP (M00005)
- Lysine biosynthesis, acetyl-DAP pathway, aspartate => lysine (M00525)
- Pentose phosphate pathway, non-oxidative phase, fructose-6P => ribose-5P (M00007)
- Proline biosynthesis, glutamate => proline (M00015)
- Methionine biosynthesis, aspartate => homoserine => methionine (M00017)
- Threonine biosynthesis, aspartate => homoserine => threonine (M00018)
- Isoleucine biosynthesis, threonine => 2-oxobutanoate => isoleucine (M00570)
- Leucine biosynthesis, 2-oxoisovalerate => 2-oxoisocaproate (M00432)
- Cysteine biosynthesis, methionine => cysteine (M00609)
- Arginine biosynthesis, ornithine => arginine (M00844)
